Cell wall biosynthesis in Bacteroides caccae ATCC 43185
Subsystem of AGORA2 Bacteroides caccae ATCC 43185, a genome-scale metabolic model of Bacteroides caccae ATCC 43185, version 2.01. It holds 30 reactions and 19 genes.

1. N-acetylmuramoyl-L-alanine amidase, EC 3.5.1.28
   N-Acetyl-D-muramoyl-L-alanine + Water → N-Acetyl-D-muramoate + L-alanine  (cytosol)
   Genes: 411901.7.peg.2396

2. UDP-N-acetylmuramoyl-L-alanine synthetase, EC 6.3.2.8
   L-alanine + ATP + UDP-N-acetylmuramate → ADP + proton + hydrogenphosphate + UDP-N-acetylmuramoyl-L-alanine  (cytosol)
   Genes: 411901.7.peg.3274

3. UDP-N-acetylmuramoyl-L-alanyl-D-glutamate synthetase, EC 6.3.2.9
   ATP + D-Glutamate + UDP-N-acetylmuramoyl-L-alanine → ADP + proton + hydrogenphosphate + UDP-N-acetylmuramoyl-L-alanyl-D-glutamate  (cytosol)
   Genes: 411901.7.peg.3277

4. UDP-N-acetylmuramoyl-L-alanyl-D-glutamyl-meso-2,6-diaminopimelate synthetase, EC 6.3.2.13
   meso-2,6-Diaminoheptanedioate + ATP + UDP-N-acetylmuramoyl-L-alanyl-D-glutamate → ADP + proton + hydrogenphosphate + UDP-N-acetylmuramoyl-L-alanyl-D-gamma-glutamyl-meso-2,6-diaminopimelate  (cytosol)
   Genes: 411901.7.peg.3279

5. UDP-N-acetylmuramoyl-L-alanyl-D-glutamyl-meso-2,6-diaminopimeloyl-D-alanyl-D-alanine synthetase, EC 6.3.2.15
   D-Alanyl-D-alanine + ATP + UDP-N-acetylmuramoyl-L-alanyl-D-gamma-glutamyl-meso-2,6-diaminopimelate → ADP + proton + hydrogenphosphate + UDP-N-acetylmuramoyl-L-alanyl-D-glutamyl-meso-2,6-diaminopimeloyl-D-alanyl-D-alanine  (cytosol)
   Genes: 411901.7.peg.1623 or 411901.7.peg.3019

6. phospho-N-acetylmuramoyl-pentapeptide-transferase (meso-2,6-diaminopimelate), EC 2.7.8.13
   Undecaprenyl phosphate + UDP-N-acetylmuramoyl-L-alanyl-D-glutamyl-meso-2,6-diaminopimeloyl-D-alanyl-D-alanine → Undecaprenyl-diphospho-N-acetylmuramoyl-L-alanyl-D-glutamyl-meso-2,6-diaminopimeloyl-D-alanyl-D-alanine + UMP  (cytosol)
   Genes: 411901.7.peg.3278

7. UDP-N-acetylglucosamine-N-acetylmuramyl-(pentapeptide)pyrophosphoryl-undecaprenol N-acetylglucosamine transferase, EC 2.4.1.227
   UDP-N-acetyl-alpha-D-glucosamine(2-) + Undecaprenyl-diphospho-N-acetylmuramoyl-L-alanyl-D-glutamyl-meso-2,6-diaminopimeloyl-D-alanyl-D-alanine → proton + Undecaprenyl-diphospho-N-acetylmuramoyl-(N-acetylglucosamine)-L-ala-D-glu-meso-2,6-diaminopimeloyl-D-ala-D-ala + UDP  (cytosol)
   Genes: 411901.7.peg.3275

8. glutamine synthetase (uaagmda), EC 6.3.1.2
   ATP + Ammonium + Undecaprenyl-diphospho-N-acetylmuramoyl-(N-acetylglucosamine)-L-ala-D-glu-meso-2,6-diaminopimeloyl-D-ala-D-ala → ADP + proton + hydrogenphosphate + Undecaprenyl-diphospho-N-acetylmuramoyl-(N-acetylglucosamine)-L-alanyl-D-glutaminyl-meso-2,6-diaminopimeloyl-D-alanyl-D-alanine  (cytosol)
   Genes: 411901.7.peg.618

9. Peptidoglycan subunit synthesis
   Peptidoglycan polymer (n-1 subunits) + proton + Undecaprenyl-diphospho-N-acetylmuramoyl-(N-acetylglucosamine)-L-ala-D-glu-meso-2,6-diaminopimeloyl-D-ala-D-ala → Peptidoglycan polymer (n subunits) + Carbon dioxide + Undecaprenyl diphosphate  (cytosol)
   Genes: 411901.7.peg.2041 or 411901.7.peg.314

10. undecaprenyl-diphosphatase, EC 3.6.1.27
   Water + Undecaprenyl diphosphate → proton + hydrogenphosphate + Undecaprenyl phosphate  (cytosol)
   Genes: 411901.7.peg.1305

11. phospho-N-acetylmuramoyl-pentapeptide-transferase (gamma-glutamate), EC 2.7.8.13
   UDP-N-acetylmuramoyl-L-alanyl-gamma-D-glutamyl-L-lysyl-D-alanyl-D-alanine + Undecaprenyl phosphate → Undecaprenyl-diphospho-N-acetylmuramoyl-L-alanyl-gamma-D-glutamyl-L-lysyl-D-alanyl-D-alanine + UMP  (cytosol)
   Genes: 411901.7.peg.3278

12. UDP-N-acetylglucosamine-N-acetylmuramyl-(pentapeptide)pyrophosphoryl-undecaprenol N-acetylglucosamine transferase, EC 2.4.1.227
   Undecaprenyl-diphospho-N-acetylmuramoyl-L-alanyl-gamma-D-glutamyl-L-lysyl-D-alanyl-D-alanine + UDP-N-acetyl-alpha-D-glucosamine(2-) → proton + Undecaprenyl-diphospho-N-acetylmuramoyl-(N-acetylglucosamine)-L-alanyl-gamma-D-glutamyl-L-lysyl-D-alanyl-D-alanine + UDP  (cytosol)
   Genes: 411901.7.peg.3275

13. glutamine synthetase (uaaGgla), EC 6.3.1.2
   ATP + Ammonium + Undecaprenyl-diphospho-N-acetylmuramoyl-(N-acetylglucosamine)-L-alanyl-gamma-D-glutamyl-L-lysyl-D-alanyl-D-alanine → ADP + proton + hydrogenphosphate + Undecaprenyl-diphospho-N-acetylmuramoyl-(N-acetylglucosamine)-L-alanyl-D-isoglutaminyl-L-lysyl-D-alanyl-D-alanine  (cytosol)
   Genes: 411901.7.peg.618

14. teichuronic acid n=45 unlinked GalNAc-GlcA repeated
   45 UDP-N-acetyl-D-galactosamine(2-) + 45 UDP-D-glucuronate ⇌ 45 proton + teichuronic acid (GlcA + GalNac, 45 repeating unit) + 45 UDP + 45 UMP  (cytosol)
   Genes: 411901.7.peg.2391

15. glutamine synthetase (uaaAgld), EC 6.3.1.2
   ATP + Ammonium + Undecaprenyl-diphospho-N-acetylmuramoyl-(N-acetylglucosamine)-L-alanyl-D-glutamyl-L-lysyl-D-alanyl-D-alanine → ADP + proton + hydrogenphosphate + Undecaprenyl-diphospho-N-acetylmuramoyl-(N-acetylglucosamine)-L-alanyl-D-glutaminyl-L-lysyl-D-alanyl-D-alanine  (cytosol)
   Genes: 411901.7.peg.618

16. phosphoglucosamine mutase, EC 5.4.2.10
   D-Glucosamine 1-phosphate ⇌ D-Glucosamine 6-phosphate  (cytosol)
   Genes: 411901.7.1523_3.peg

17. Polyglycerol-phosphate alpha-glucosyltransferase
   Prenol-45n teichoic acid + 45 UDPglucose ⇌ 45 proton + Prenol-45n teichoic acid-glucose substituted + 45 UDP  (cytosol)
   Genes: 411901.7.peg.951

18. DTDP-4-Dehydrorhamnose 3, 5-Epimerase, EC 5.1.3.13
   dTDP-4-dehydro-6-deoxy-alpha-D-glucose(2-) → dTDP-4-dehydro-6-deoxy-L-mannose(2-)  (cytosol)
   Genes: 411901.7.peg.583 or 411901.7.peg.659

19. Myristoyl-lipoteichoic acid synthesis n=24 linked glucose substituted
   Myristoyllipoteichoic acid (n=24), linked, unsubstituted + 24 UDPglucose ⇌ 24 proton + Myristoyllipoteichoic acid (n=24), linked, glucose substituted + 24 UDP  (cytosol)
   Genes: 411901.7.peg.951

20. Palmitoyl-lipoteichoic acid synthesis n=24 linked glucose substituted
   Palmitoyllipoteichoic acid (n=24), linked, unsubstituted + 24 UDPglucose ⇌ 24 proton + Palmitoyllipoteichoic acid (n=24), linked, glucose substituted + 24 UDP  (cytosol)
   Genes: 411901.7.peg.951

21. Stearoyl-lipoteichoic acsd synthesis n=24 linked glucose substituted
   Stearoyllipoteichoic acid (n=24), linked, unsubstituted + 24 UDPglucose ⇌ 24 proton + Stearoyllipoteichoic acid (n=24), linked, glucose substituted + 24 UDP  (cytosol)
   Genes: 411901.7.peg.951

22. Anteisopentadecanoyl-lipoteichoic acid synthesis n=24 linked glucose substituted
   Anteisopentadecanoyllipoteichoic acid (n=24), linked, unsubstituted + 24 UDPglucose ⇌ Anteisopentadecanoyllipoteichoic acid (n=24), linked, glucose substituted + 24 proton + 24 UDP  (cytosol)
   Genes: 411901.7.peg.951

23. Anteisoheptadecanoyl-lipoteichoic acid synthesis n=24 linked glucose substituted
   Anteisoheptadecanoyllipoteichoic acid (n=24), linked, unsubstituted + 24 UDPglucose ⇌ Anteisoheptadecanoyllipoteichoic acid (n=24), linked, glucose substituted + 24 proton + 24 UDP  (cytosol)
   Genes: 411901.7.peg.951

24. Isotetradecanoyl-lipoteichoic acid synthesis n=24 linked glucose substituted
   Isotetradecanoyllipoteichoic acid (n=24), linked, unsubstituted + 24 UDPglucose ⇌ 24 proton + Isotetradecanoyllipoteichoic acid (n=24), linked, glucose substituted + 24 UDP  (cytosol)
   Genes: 411901.7.peg.951

25. Isopentadecanoyl-lipoteichoic acid synthesis n=24 linked glucose substituted
   Isopentadecanoyllipoteichoic acid (n=24), linked, unsubstituted + 24 UDPglucose ⇌ 24 proton + Isopentadecanoyllipoteichoic acid (n=24), linked, glucose substituted + 24 UDP  (cytosol)
   Genes: 411901.7.peg.951

26. Isohexadecanoyl-lipoteichoic acid synthesis n=24 linked glucose substituted
   Isohexadecanoyllipoteichoic acid (n=24), linked, unsubstituted + 24 UDPglucose ⇌ 24 proton + Isohexadecanoyllipoteichoic acid (n=24), linked, glucose substituted + 24 UDP  (cytosol)
   Genes: 411901.7.peg.951

27. Isoheptadecanoyl-lipoteichoic acid synthesis n=24 linked glucose substituted
   Isoheptadecanoyllipoteichoic acid (n=24), linked, unsubstituted + 24 UDPglucose ⇌ 24 proton + Isoheptadecanoyllipoteichoic acid (n=24), linked, glucose substituted + 24 UDP  (cytosol)
   Genes: 411901.7.peg.951

28. UDP-N-acetylenolpyruvoylglucosamine reductase, EC 1.1.1.158
   proton + Nicotinamide adenine dinucleotide phosphate - reduced + UDP-N-acetyl-3-O-(1-carboxyvinyl)-D-glucosamine → Nicotinamide adenine dinucleotide phosphate + UDP-N-acetylmuramate  (cytosol)
   Genes: 411901.7.peg.2365

29. Undecaprenyl diphosphate synthase, EC 2.5.1.31
   Farnesyl diphosphate + 8 Isopentenyl diphosphate → 8 Diphosphate + Undecaprenyl diphosphate  (cytosol)

30. URFGTT, EC 2.1.1.-
   2-Octaprenyl-6-methoxy-1,4-benzoquinone + S-Adenosyl-L-methionine → 2-Octaprenyl-3-methyl-6-methoxy-1,4-benzoquinone + S-Adenosyl-L-homocysteine + proton  (cytosol)
   Genes: 411901.7.1696_13.peg